Redox Metabolism in an organism or community that the file does not name
Subsystem of P2_C10 (Mvgnu/glyclact), a genome-scale metabolic model of an organism or community that the file does not name. It holds 7 reactions and 10 genes.
The model file names no subsystems; reactions are grouped by the subsystem or pathway that their identifiers have in BiGG, VMH, KEGG or MetaCyc, so a group may be only a fragment of its pathway.

1. CYTBD2
   2 H+ [cytosol] + Menaquinol 8 [cytosol] + 0.5 O2 [cytosol] -> H2O [cytosol] + 2 H+ [extracellular space] + Menaquinone 8 [cytosol]
   Genes: JGCNIGKH_00205 and JGCNIGKH_00206 and JGCNIGKH_00207

2. FETRANS
   Iron(II) mycobactin T <-> Fe2+ + Mycobactin T  (cytosol)

3. Nitronate Monooxygenase
   Ethanolamine + Reduced FMN + O2 -> Acetaldehyde + FMN C17H19N4O9P + Nitrite + 6 H+  (cytosol)
   Genes: JGCNIGKH_00403

4. Peroxidase (multiple substrates), EC 1.11.1.21, 1.11.1.6, 1.11.1.7
   Hydrogen peroxide + Methanol -> Formaldehyde + 2 H2O  (cytosol)

5. Aldehyde dehydrogenase  formaldehyde  NAD, EC 1.2.1.46
   Formaldehyde + H2O + NAD+ -> Formate + 2 H+ + NADH  (cytosol)
   Genes: JGCNIGKH_01854 or JGCNIGKH_02133 or JGCNIGKH_03271

6. CMCBTFL
   Carboxymycobactin T (R=8 carbon, final carbon is carboxyl group) [cytosol] + Iron (Fe3+) [extracellular space] -> Iron(III) chelated carboxymycobactin T (R=8 carbon, final carbon is carboxyl group) [cytosol]
   Genes: JGCNIGKH_01917 and JGCNIGKH_01918 and JGCNIGKH_03295

7. CMCBTFU
   Iron(III) chelated carboxymycobactin T (R=8 carbon, final carbon is carboxyl group) -> Carboxymycobactin T (R=8 carbon, final carbon is carboxyl group) + Iron (Fe3+) + H+  (cytosol)
   Genes: JGCNIGKH_01917 and JGCNIGKH_01918 and JGCNIGKH_03295

Genes: JGCNIGKH_01854, JGCNIGKH_02133, JGCNIGKH_03271, JGCNIGKH_01917, JGCNIGKH_01918, JGCNIGKH_03295, JGCNIGKH_00205, JGCNIGKH_00206, JGCNIGKH_00207, JGCNIGKH_00403